# Cardiolipin Biosynthesis CL(12:0/12:0/19:0/19:0) (SMP0189112)

Organism: Homo sapiens
Category: Metabolite Pathway / Metabolic

## Description
Cardiolipin (CL) is an important component of the inner mitochondrial membrane where it constitutes about 20% of the total lipid composition. It is essential for the optimal function of numerous enzymes that are involved in mitochondrial energy metabolism (Wikipedia). Cardiolipin biosynthesis occurs mainly in the mitochondria, but there also exists an alternative synthesis route for CDP-diacylglycerol that takes place in the endoplasmic reticulum. This second route may supplement this pathway. All membrane-localized enzymes are coloured dark green in the image. First, dihydroxyacetone phosphate (or glycerone phosphate) from glycolysis is used by the cytosolic enzyme glycerol-3-phosphate dehydrogenase [NAD(+)] to synthesize sn-glycerol 3-phosphate. Second, the mitochondrial outer membrane enzyme glycerol-3-phosphate acyltransferase esterifies an acyl-group to the sn-1 position of sn-glycerol 3-phosphate to form 1-acyl-sn-glycerol 3-phosphate (lysophosphatidic acid or LPA). Third, the enzyme 1-acyl-sn-glycerol-3-phosphate acyltransferase converts LPA into phosphatidic acid (PA or 1,2-diacyl-sn-glycerol 3-phosphate) by esterifying an acyl-group to the sn-2 position of the glycerol backbone. PA is then transferred to the inner mitochondrial membrane to continue cardiolipin synthesis. Fourth, magnesium-dependent phosphatidate cytidylyltransferase catalyzes the conversion of PA into CDP-diacylglycerol. Fifth, CDP-diacylglycerol--glycerol-3-phosphate 3-phosphatidyltransferase synthesizes phosphatidylglycerophosphate (PGP). Sixth, phosphatidylglycerophosphatase and protein-tyrosine phosphatase dephosphorylates PGP to form phosphatidylglycerol (PG). Last, cardiolipin synthase catalyzes the synthesis of cardiolipin by transferring a phosphatidyl group from a second CDP-diacylglycerol to PG. It requires a divalent metal cation cofactor.

## Reactions among these elements
1. Dihydroxyacetone phosphate + NADH => Glycerol 3-phosphate + NAD; catalyst: Glycerol-3-phosphate dehydrogenase [NAD(+)], cytoplasmic (GPD1)
2. Lauroyl-CoA + Glycerol 3-phosphate => Coenzyme A + LysoPA(12:0/0:0); catalyst: Glycerol-3-phosphate acyltransferase (GPAM), glycerol-3-phosphate acyltransferase
3. LysoPA(12:0/0:0) + Lauroyl-CoA => Coenzyme A + PA(12:0/12:0); catalyst: 1-Acyl-sn-glycerol-3-phosphate acyltransferase epsilon

## Proteins
Glycerol-3-phosphate dehydrogenase [NAD(+)], cytoplasmic (GPD1, P21695); 1-Acyl-sn-glycerol-3-phosphate acyltransferase epsilon (AGPAT5, Q9NUQ2); Phosphatidate cytidylyltransferase 2 (CDS2, O95674); CDP-diacylglycerol--glycerol-3-phosphate 3-phosphatidyltransferase, mitochondrial (PGS1, Q32NB8); Phosphatidylglycerophosphatase and protein-tyrosine phosphatase 1 (PTPMT1, Q8WUK0); Cardiolipin synthase (CRLS1, Q9UJA2); Glycerol-3-phosphate acyltransferase

## Genes in the diagram
GPAM

## Metabolites
CDP-DG(12:0/12:0); CDP-DG(19:0/19:0); Coenzyme A; Cytidine monophosphate; Cytidine triphosphate; Dihydroxyacetone phosphate; Glycerol 3-phosphate; Hydrogen Ion; Lauroyl-CoA; LysoPA(12:0/0:0); NAD; NADH; PA(12:0/12:0); PG(16:0/16:0); PGP(12:0/12:0); Phosphate; Pyrophosphate; Water

## References
PMID 16678169, PMID 21173190, PMID 22409430, PMID 16460752, PMID 24549054, PMID 7772607, PMID 14702039, PMID 17974005